Metabolic pathways - Blastococcus sp. PRF04-17 (part 7 of 7)
KEGG pathway blap01100
Organism: Blastococcus sp. PRF04-17 (Prokaryotes > Bacteria > Actinomycetota > Blastococcus)
Derived from the reference map by orthology, which does not show that the pathway is active here.

[Further reactions]
* sn-Glycerol 3-phosphate <=> Glycerol. sn-Glycerol 3-phosphate + H2O <=> Glycerol + Orthophosphate (R00841, EC 3.1.3.21). Catalysed by glycerol-1-phosphatase: MVA48_04635.
* sn-Glycerol 3-phosphate <=> Glycerone phosphate. sn-Glycerol 3-phosphate + NAD+ <=> Glycerone phosphate + NADH + H+ (R00842, EC 1.1.1.94). Catalysed by glycerol-3-phosphate dehydrogenase (NAD(P)+): MVA48_03205, MVA48_21555.
* sn-Glycerol 3-phosphate <=> Glycerone phosphate. sn-Glycerol 3-phosphate + NADP+ <=> Glycerone phosphate + NADPH + H+ (R00844, EC 1.1.1.94). Catalysed by glycerol-3-phosphate dehydrogenase (NAD(P)+): MVA48_03205, MVA48_21555.
* sn-Glycerol 3-phosphate <=> Glycerone phosphate. sn-Glycerol 3-phosphate + FAD <=> Glycerone phosphate + FADH2 (R00848, EC 1.1.5.3). Catalysed by glycerol-3-phosphate dehydrogenase: MVA48_15230, MVA48_20235.
* Acylglycerone phosphate <=> O-Alkylglycerone phosphate. Acylglycerone phosphate + Long-chain alcohol <=> O-Alkylglycerone phosphate + Long-chain acid anion (R04311, EC 2.5.1.26). Catalysed by alkyldihydroxyacetonephosphate synthase: MVA48_15235, MVA48_16590.
* 1,2-Diacyl-sn-glycerol <=> Phosphatidate. ATP + 1,2-Diacyl-sn-glycerol <=> ADP + Phosphatidate (R02240, EC 2.7.1.107). Catalysed by diacylglycerol kinase (ATP): MVA48_03780.
* cis-4-Hydroxy-D-proline <=> 1-Pyrroline-4-hydroxy-2-carboxylate. cis-4-Hydroxy-D-proline + Oxygen <=> 1-Pyrroline-4-hydroxy-2-carboxylate + Hydrogen peroxide (R04221, EC 1.4.3.3). Catalysed by D-amino-acid oxidase: MVA48_07125.
* Phosphatidylethanolamine <=> Phosphatidate. Phosphatidylethanolamine + H2O <=> Ethanolamine + Phosphatidate (R02051, EC 3.1.4.4). Catalysed by phospholipase D1/2: MVA48_03300.
* CDP-diacylglycerol <=> Phosphatidylglycerophosphate. CDP-diacylglycerol + sn-Glycerol 3-phosphate <=> CMP + Phosphatidylglycerophosphate (R01801, EC 2.7.8.5). Catalysed by CDP-diacylglycerol---glycerol-3-phosphate 3-phosphatidyltransferase: MVA48_22200.
* CDP-diacylglycerol + Phosphatidylglycerol <=> Cardiolipin. Phosphatidylglycerol + CDP-diacylglycerol <=> Cardiolipin + CMP (R02030, EC 2.7.8.41). Catalysed by cardiolipin synthase (CMP-forming): MVA48_04090.
* D-Glucose 6-phosphate <=> D-Glucose. ATP + D-Glucose <=> ADP + D-Glucose 6-phosphate (R00299, EC 2.7.1.2). Catalysed by glucokinase: MVA48_06425.
* D-Glucose 6-phosphate <=> D-Fructose 6-phosphate (R00771, EC 5.3.1.9). Catalysed by glucose-6-phosphate isomerase: pgi.
* D-Glucose 6-phosphate <=> 1D-myo-Inositol 3-phosphate (R07324, EC 5.5.1.4). Catalysed by myo-inositol-1-phosphate synthase: MVA48_16490.
* D-Ornithine <=> 5-Amino-2-oxopentanoic acid. D-Ornithine + H2O + Oxygen <=> 5-Amino-2-oxopentanoic acid + Ammonia + Hydrogen peroxide (R02457, EC 1.4.3.3). Catalysed by D-amino-acid oxidase: MVA48_07125.
* Glutathione <=> Cys-Gly. Glutathione + H2O <=> Cys-Gly + L-Glutamate (R00494, EC 3.4.19.13). Catalysed by gamma-glutamyltranspeptidase / glutathione hydrolase: MVA48_15895, MVA48_22625.
* Cys-Gly <=> Glycine + L-Cysteine. Cys-Gly + H2O <=> L-Cysteine + Glycine (R00899, EC 3.4.11.1, 3.4.11.2). Catalysed by leucyl aminopeptidase: MVA48_06595, MVA48_10950; aminopeptidase N: pepN (MVA48_08660), MVA48_08665.
* Glutathione <=> (5-L-Glutamyl)-L-amino acid. Glutathione + L-Amino acid <=> Cys-Gly + (5-L-Glutamyl)-L-amino acid (R01262, EC 2.3.2.2). Catalysed by gamma-glutamyltranspeptidase / glutathione hydrolase: MVA48_15895, MVA48_22625.
* R-S-Glutathione <=> R-S-Cysteinylglycine. R-S-Glutathione + H2O <=> R-S-Cysteinylglycine + L-Glutamate (R03916, EC 2.3.2.2). Catalysed by gamma-glutamyltranspeptidase / glutathione hydrolase: MVA48_15895, MVA48_22625.
* R-S-Cysteinylglycine <=> S-Substituted L-cysteine. R-S-Cysteinylglycine + H2O <=> S-Substituted L-cysteine + Glycine (R04951, EC 3.4.11.1, 3.4.11.2). Catalysed by leucyl aminopeptidase: MVA48_06595, MVA48_10950; aminopeptidase N: pepN, MVA48_08665.
* Glutathione disulfide <=> Glutathione. Hydrogen peroxide + 2 Glutathione <=> Glutathione disulfide + 2 H2O (R00274, EC 1.11.1.9). Catalysed by glutathione peroxidase: MVA48_17280.
* L-Fucono-1,5-lactone <=> L-Fuconate. L-Fucono-1,5-lactone + H2O <=> L-Fuconate (R10689, EC 3.1.1.120). Catalysed by L-fucono-1,5-lactonase: MVA48_23145.
* Nitroalkane <=> Nitrite. Ethylnitronate + Oxygen + Reduced FMN <=> Acetaldehyde + Nitrite + FMN + H2O (R00025, EC 1.13.12.16). Catalysed by nitronate monooxygenase: MVA48_17350.
* Peptide <=> L-Proline. Peptide + H2O <=> L-Proline + Peptide (R00135, EC 3.4.11.5). Catalysed by proline iminopeptidase: pip (MVA48_05030).
* 4-Hydroxy-2-oxoglutarate <=> Glyoxylate. 4-Hydroxy-2-oxoglutarate <=> Pyruvate + Glyoxylate (R00470, EC 4.1.3.42). Catalysed by 2-dehydro-3-deoxyphosphogluconate aldolase / (4S)-4-hydroxy-2-oxoglutarate aldolase: MVA48_14005.
* Nitrile <=> Ammonia. Nitrile + 2 H2O <=> Carboxylate + Ammonia (R00540, EC 3.5.5.1). Catalysed by nitrilase: MVA48_08525.
* L-Asparagine <=> L-Aspartate. ATP + L-Aspartate + L-Glutamine + H2O <=> AMP + Diphosphate + L-Asparagine + L-Glutamate (R00578, EC 6.3.5.4). Catalysed by asparagine synthase (glutamine-hydrolysing): asnB (MVA48_06540), MVA48_16680.
* ITP <=> IMP. ITP + H2O <=> IMP + Diphosphate (R00720, EC 3.6.1.66). Catalysed by XTP/dITP diphosphohydrolase: rdgB.
* ITP <=> IDP. ATP + IDP <=> ADP + ITP (R00722, EC 2.7.4.6). Catalysed by nucleoside-diphosphate kinase: ndk.
* Ethanol <=> Acetaldehyde. Ethanol + NAD+ <=> Acetaldehyde + NADH + H+ (R00754, EC 1.1.1.1). Catalysed by alcohol dehydrogenase, propanol-preferring: MVA48_17220.
* Mannitol <=> D-Fructose. Mannitol + NAD+ <=> D-Fructose + NADH + H+ (R00868, EC 1.1.1.67). Catalysed by mannitol 2-dehydrogenase: MVA48_02240, MVA48_10030.
* Dolichyl phosphate D-mannose <=> GDP-mannose + Dolichyl phosphate. GDP-mannose + Dolichyl phosphate <=> GDP + Dolichyl phosphate D-mannose (R01009, EC 2.4.1.83). Catalysed by dolichol-phosphate mannosyltransferase: MVA48_03900.
* D-Ribose <=> D-Ribose 5-phosphate. ATP + D-Ribose <=> ADP + D-Ribose 5-phosphate (R01051, EC 2.7.1.15). Catalysed by ribokinase: MVA48_17610.
* Butanal <=> Butanoyl-CoA. Butanal + CoA + NAD+ <=> Butanoyl-CoA + NADH + H+ (R01172, EC 1.2.1.10). Catalysed by acetaldehyde dehydrogenase: MVA48_07475.
* O-Acetyl-L-homoserine <=> L-Homocysteine. O-Acetyl-L-homoserine + Hydrogen sulfide <=> L-Homocysteine + Acetate (R01287, EC 2.5.1.49). Catalysed by O-acetylhomoserine (thiol)-lyase: MVA48_17215.
* 2-Oxosuccinamate <=> Oxaloacetate. 2-Oxosuccinamate + H2O <=> Oxaloacetate + Ammonia (R00348, EC 3.5.1.3). Catalysed by omega-amidase: MVA48_16125.
* 5-Methylcytosine <=> Thymine. 5-Methylcytosine + H2O <=> Thymine + Ammonia (R01411, EC 3.5.4.1). Catalysed by cytosine/creatinine deaminase: MVA48_05040; cytosine/creatinine deaminase: MVA48_10665.
* D-Xylose <=> D-Xylulose (R01432, EC 5.3.1.5). Catalysed by xylose isomerase: xylA.
* D-Xylose <=> Xylitol. Xylitol + Oxygen <=> D-Xylose + Hydrogen peroxide (R07152, EC 1.1.3.41). Catalysed by alditol oxidase: MVA48_03230.
* Cob(I)alamin <=> Cobamide coenzyme. ATP + Cob(I)alamin <=> Triphosphate + Cobamide coenzyme (R01492, EC 2.5.1.17). Catalysed by cob(I)alamin adenosyltransferase: MVA48_21075; cob(I)alamin adenosyltransferase: cobO.
* Deoxycytidine <=> dCMP. dCMP + H2O <=> Deoxycytidine + Orthophosphate (R01664, EC 3.1.3.5). Catalysed by 5'-nucleotidase: MVA48_20810.
* Pyridoxal <=> Pyridoxine. Pyridoxine + NADP+ <=> Pyridoxal + NADPH + H+ (R01708, EC 1.1.1.65). Catalysed by pyridoxine 4-dehydrogenase: MVA48_09395.
* Pyridoxal <=> Pyridoxamine. Pyridoxamine + H2O + Oxygen <=> Pyridoxal + Ammonia + Hydrogen peroxide (R01710, EC 1.4.3.5). Catalysed by pyridoxamine 5'-phosphate oxidase: pdxH.
* Pyridoxal <=> Pyridoxine. Pyridoxine + Oxygen <=> Pyridoxal + Hydrogen peroxide (R01711, EC 1.4.3.5). Catalysed by pyridoxamine 5'-phosphate oxidase: pdxH.
* (R)-S-Lactoylglutathione <=> (R)-Lactate. (R)-S-Lactoylglutathione + H2O <=> Glutathione + (R)-Lactate (R01736, EC 3.1.2.6). Catalysed by hydroxyacylglutathione hydrolase: MVA48_05375.
* O-Acetyl-L-homoserine <=> L-Homoserine. Acetyl-CoA + L-Homoserine <=> CoA + O-Acetyl-L-homoserine (R01776, EC 2.3.1.31). Catalysed by homoserine O-acetyltransferase/O-succinyltransferase: MVA48_17210.
* O-Acetyl-L-homoserine <=> L-Homocysteine. O-Acetyl-L-homoserine + Thiosulfate + Thioredoxin + H+ <=> L-Homocysteine + Sulfite + Thioredoxin disulfide + Acetate (R02026). Catalysed by cystathionine gamma-synthase: MVA48_20675; O-acetylhomoserine (thiol)-lyase: MVA48_17215.
* Imidazole-4-acetaldehyde <=> Imidazole-4-acetate. Imidazole-4-acetaldehyde + NAD+ + H2O <=> Imidazole-4-acetate + NADH + H+ (R04065, EC 1.2.1.3). Catalysed by aldehyde dehydrogenase (NAD+): MVA48_02435, MVA48_07670, MVA48_19720, MVA48_23065.
* Nicotinamide-beta-riboside <=> Nicotinamide. Nicotinamide-beta-riboside + Orthophosphate <=> Nicotinamide + alpha-D-Ribose 1-phosphate (R02294, EC 2.4.2.1). Catalysed by purine-nucleoside phosphorylase: MVA48_19775.
* Nicotinamide-beta-riboside <=> Nicotinamide D-ribonucleotide. Nicotinamide D-ribonucleotide + H2O <=> Nicotinamide-beta-riboside + Orthophosphate (R02323, EC 3.1.3.5). Catalysed by 5'-nucleotidase: MVA48_20810.
* Nicotinamide D-ribonucleotide <=> NAD+. NAD+ + H2O <=> AMP + Nicotinamide D-ribonucleotide (R00103, EC 3.6.1.22). Catalysed by NAD+ diphosphatase: nudC.
* Deoxycytidine <=> Deoxyuridine. Deoxycytidine + H2O <=> Deoxyuridine + Ammonia (R02485, EC 3.5.4.5). Catalysed by cytidine deaminase: MVA48_19655.
* Deoxyuridine <=> dUMP. ATP + Deoxyuridine <=> ADP + dUMP (R02099, EC 2.7.1.21). Catalysed by thymidine kinase: MVA48_03915.
* Deoxyuridine <=> dUMP. dUMP + H2O <=> Deoxyuridine + Orthophosphate (R02102, EC 3.1.3.5). Catalysed by 5'-nucleotidase: MVA48_20810.
* Deoxyuridine <=> Uracil. Deoxyuridine + Orthophosphate <=> Uracil + 2-Deoxy-D-ribose 1-phosphate (R02484, EC 2.4.2.4, 2.4.2.1). Catalysed by thymidine phosphorylase: MVA48_19665; purine-nucleoside phosphorylase: MVA48_19775.
* beta-D-Fructose 6-phosphate <=> alpha-D-Glucose 6-phosphate. alpha-D-Glucose 6-phosphate <=> beta-D-Fructose 6-phosphate (R02740, EC 5.3.1.9). Catalysed by glucose-6-phosphate isomerase: pgi.
* 2-Deoxy-D-ribose 5-phosphate <=> D-Glyceraldehyde 3-phosphate. 2-Deoxy-D-ribose 5-phosphate <=> D-Glyceraldehyde 3-phosphate + Acetaldehyde (R01066, EC 4.1.2.4). Catalysed by deoxyribose-phosphate aldolase: deoC (MVA48_19725).
* 2-Deoxy-D-ribose 5-phosphate <=> Deoxyribose. 2-Deoxy-D-ribose 5-phosphate + ADP <=> Deoxyribose + ATP (R02750, EC 2.7.1.15). Catalysed by ribokinase: MVA48_17610.
* 3-Oxoacyl-[acyl-carrier protein] <=> (3R)-3-Hydroxyacyl-[acyl-carrier protein]. (3R)-3-Hydroxyacyl-[acyl-carrier protein] + NADP+ <=> 3-Oxoacyl-[acyl-carrier protein] + NADPH + H+ (R02767, EC 1.1.1.100). Catalysed by 3-oxoacyl-[acyl-carrier protein] reductase: MVA48_01770, MVA48_01840, fabG, MVA48_05800, MVA48_14980.
* UDP-N-acetylmuramoyl-L-alanine <=> UDP-N-acetylmuramoyl-L-alanyl-D-glutamate. ATP + UDP-N-acetylmuramoyl-L-alanine + D-Glutamate <=> ADP + Orthophosphate + UDP-N-acetylmuramoyl-L-alanyl-D-glutamate (R02783, EC 6.3.2.9). Catalysed by UDP-N-acetylmuramoylalanine--D-glutamate ligase: murD (MVA48_06025).
* UDP-N-acetylmuramoyl-L-alanyl-gamma-D-glutamyl-L-lysine <=> UDPMurNAc(oyl-L-Ala-D-gamma-Glu-L-Lys-D-Ala-D-Ala). ATP + UDP-N-acetylmuramoyl-L-alanyl-gamma-D-glutamyl-L-lysine + D-Alanyl-D-alanine <=> ADP + Orthophosphate + UDPMurNAc(oyl-L-Ala-D-gamma-Glu-L-Lys-D-Ala-D-Ala) (R04573, EC 6.3.2.10). Catalysed by UDP-N-acetylmuramoyl-tripeptide--D-alanyl-D-alanine ligase: MVA48_06035.
* UDPMurNAc(oyl-L-Ala-D-gamma-Glu-L-Lys-D-Ala-D-Ala) <=> MurAc(oyl-L-Ala-D-gamma-Glu-L-Lys-D-Ala-D-Ala)-diphospho-undecaprenol. UDPMurNAc(oyl-L-Ala-D-gamma-Glu-L-Lys-D-Ala-D-Ala) + di-trans,poly-cis-Undecaprenyl phosphate <=> UMP + MurAc(oyl-L-Ala-D-gamma-Glu-L-Lys-D-Ala-D-Ala)-diphospho-undecaprenol (R05629, EC 2.7.8.13). Catalysed by phospho-N-acetylmuramoyl-pentapeptide-transferase: mraY.
* MurAc(oyl-L-Ala-D-gamma-Glu-L-Lys-D-Ala-D-Ala)-diphospho-undecaprenol <=> Undecaprenyl-diphospho-N-acetylmuramoyl-(N-acetylglucosamine)-L-alanyl-gamma-D-glutamyl-L-lysyl-D-alanyl-D-alanine. MurAc(oyl-L-Ala-D-gamma-Glu-L-Lys-D-Ala-D-Ala)-diphospho-undecaprenol + UDP-N-acetyl-alpha-D-glucosamine <=> Undecaprenyl-diphospho-N-acetylmuramoyl-(N-acetylglucosamine)-L-alanyl-gamma-D-glutamyl-L-lysyl-D-alanyl-D-alanine + UDP (R05662, EC 2.4.1.227). Catalysed by UDP-N-acetylglucosamine--N-acetylmuramyl-(pentapeptide) pyrophosphoryl-undecaprenol N-acetylglucosamine transferase: murG.
* XTP <=> Xanthosine 5'-phosphate. XTP + H2O <=> Xanthosine 5'-phosphate + Diphosphate (R02720, EC 3.6.1.66). Catalysed by XTP/dITP diphosphohydrolase: rdgB.
* Pantetheine <=> Pantetheine 4'-phosphate. ATP + Pantetheine <=> ADP + Pantetheine 4'-phosphate (R02971, EC 2.7.1.33). Catalysed by type I pantothenate kinase: coaA; type III pantothenate kinase: MVA48_12790.
* UDP-N-acetylmuramoyl-L-alanine <=> UDP-N-acetylmuramate. ATP + UDP-N-acetylmuramate + L-Alanine <=> ADP + Orthophosphate + UDP-N-acetylmuramoyl-L-alanine (R03193, EC 6.3.2.8). Catalysed by UDP-N-acetylmuramate--alanine ligase: murC (MVA48_06005).
* O-Acetyl-L-homoserine <=> L-Cystathionine. O-Acetyl-L-homoserine + L-Cysteine <=> L-Cystathionine + Acetate (R03217, EC 2.5.1.48). Catalysed by cystathionine gamma-synthase: MVA48_20675.
* 4-Trimethylammoniobutanal <=> 4-Trimethylammoniobutanoate. 4-Trimethylammoniobutanal + NAD+ + H2O <=> 4-Trimethylammoniobutanoate + NADH + H+ (R03283, EC 1.2.1.3). Catalysed by aldehyde dehydrogenase (NAD+): MVA48_02435, MVA48_07670, MVA48_19720, MVA48_23065.
* 2-Carboxy-2,5-dihydro-5-oxofuran-2-acetate <=> 3-Carboxy-cis,cis-muconate (R03307, EC 5.5.1.2). Catalysed by 3-carboxy-cis,cis-muconate cycloisomerase: pcaB (MVA48_02280).
* 3-Carboxy-cis,cis-muconate <=> 3,4-Dihydroxybenzoate. 3,4-Dihydroxybenzoate + Oxygen <=> 3-Carboxy-cis,cis-muconate (R01631, EC 1.13.11.3). Catalysed by protocatechuate 3,4-dioxygenase, alpha subunit: pcaG (MVA48_02275); protocatechuate 3,4-dioxygenase, beta subunit: pcaH (MVA48_02270).
* 3-(2,3-Dihydroxyphenyl)propanoate <=> 2-Hydroxy-6-oxonona-2,4-diene-1,9-dioate. 3-(2,3-Dihydroxyphenyl)propanoate + Oxygen <=> 2-Hydroxy-6-oxonona-2,4-diene-1,9-dioate (R04376, EC 1.13.11.16). Catalysed by 2,3-dihydroxyphenylpropionate 1,2-dioxygenase: MVA48_07540.
* 2-Carboxy-2,5-dihydro-5-oxofuran-2-acetate <=> 2-Oxo-2,3-dihydrofuran-5-acetate. 2-Carboxy-2,5-dihydro-5-oxofuran-2-acetate <=> 2-Oxo-2,3-dihydrofuran-5-acetate + CO2 (R03470, EC 4.1.1.44). Catalysed by 4-carboxymuconolactone decarboxylase: pcaC (MVA48_02290).
* Carbamate <=> Carbamoyl phosphate. ATP + Carbamate <=> ADP + Carbamoyl phosphate (R01395, EC 2.7.2.2, 6.3.5.5). Catalysed by carbamate kinase: MVA48_13045, MVA48_15535; carbamoyl-phosphate synthase large subunit: carB; carbamoyl-phosphate synthase small subunit: carA.
* D-Allose 6-phosphate <=> D-Allulose 6-phosphate (R09030, EC 5.3.1.6). Catalysed by ribose 5-phosphate isomerase B: MVA48_08630.
* L-Selenocysteine <=> L-Alanine + Hydrogen selenide. L-Selenocysteine + Reduced acceptor <=> Hydrogen selenide + L-Alanine + Acceptor (R03599, EC 4.4.1.16). Catalysed by cysteine desulfurase / selenocysteine lyase: MVA48_01685.
* Hydrogen selenide <=> Selenophosphoric acid. ATP + Hydrogen selenide + H2O <=> AMP + Selenophosphoric acid + Orthophosphate (R03595, EC 2.7.9.3). Catalysed by selenide, water dikinase: selD (MVA48_08070).
* Selenophosphoric acid <=> L-Selenocysteinyl-tRNA(Sec). L-Seryl-tRNA(Sec) + Selenophosphoric acid <=> L-Selenocysteinyl-tRNA(Sec) + Orthophosphate (R08219, EC 2.9.1.1). Catalysed by L-seryl-tRNA(Ser) seleniumtransferase: selA (MVA48_08055).
* Glutaminyl-tRNA <=> L-Glutamyl-tRNA(Gln). Glutaminyl-tRNA + L-Glutamate + Orthophosphate + ADP <=> L-Glutamyl-tRNA(Gln) + L-Glutamine + ATP + H2O (R03905, EC 6.3.5.7). Catalysed by aspartyl-tRNA(Asn)/glutamyl-tRNA(Gln) amidotransferase subunit A: gatA (MVA48_21360); aspartyl-tRNA(Asn)/glutamyl-tRNA(Gln) amidotransferase subunit B: gatB (MVA48_21365); aspartyl-tRNA(Asn)/glutamyl-tRNA(Gln) amidotransferase subunit C: gatC (MVA48_21355).
* 3-Hydroxyisovaleryl-CoA <=> 3-Methylcrotonyl-CoA. 3-Hydroxyisovaleryl-CoA <=> 3-Methylcrotonyl-CoA + H2O (R04137, EC 4.2.1.17). Catalysed by enoyl-CoA hydratase: MVA48_00310; 3-hydroxyacyl-CoA dehydrogenase / enoyl-CoA hydratase / 3-hydroxybutyryl-CoA epimerase: MVA48_09155.
* (2S,3S)-3-Hydroxy-2-methylbutanoyl-CoA <=> 2-Methylacetoacetyl-CoA. (2S,3S)-3-Hydroxy-2-methylbutanoyl-CoA + NAD+ <=> 2-Methylacetoacetyl-CoA + NADH + H+ (R04203, EC 1.1.1.35). Catalysed by 3-hydroxyacyl-CoA dehydrogenase / enoyl-CoA hydratase / 3-hydroxybutyryl-CoA epimerase: MVA48_09155.
* (2S,3S)-3-Hydroxy-2-methylbutanoyl-CoA <=> 2-Methylbut-2-enoyl-CoA. (2S,3S)-3-Hydroxy-2-methylbutanoyl-CoA <=> 2-Methylbut-2-enoyl-CoA + H2O (R04204, EC 4.2.1.17). Catalysed by enoyl-CoA hydratase: MVA48_00310; 3-hydroxyacyl-CoA dehydrogenase / enoyl-CoA hydratase / 3-hydroxybutyryl-CoA epimerase: MVA48_09155.
* 2-Methylbut-2-enoyl-CoA <=> (S)-2-Methylbutanoyl-CoA. (S)-2-Methylbutanoyl-CoA + Acceptor <=> 2-Methylbut-2-enoyl-CoA + Reduced acceptor (R03172, EC 1.3.8.5, 1.3.8.7). Catalysed by acyl-CoA dehydrogenase: MVA48_00090, MVA48_04325, MVA48_07635, MVA48_07640, MVA48_09145, MVA48_16915, MVA48_23135; short-chain 2-methylacyl-CoA dehydrogenase: MVA48_08950.
* O-1-Alk-1-enyl-2-acyl-sn-glycero-3-phosphoethanolamine <=> 2-Acyl-1-(1-alkenyl)-sn-glycero-3-phosphate. O-1-Alk-1-enyl-2-acyl-sn-glycero-3-phosphoethanolamine + H2O <=> 2-Acyl-1-(1-alkenyl)-sn-glycero-3-phosphate + Ethanolamine (R07385, EC 3.1.4.4). Catalysed by phospholipase D1/2: MVA48_03300.
* 3-(3-Hydroxyphenyl)propanoic acid <=> 3-(2,3-Dihydroxyphenyl)propanoate. 3-(3-Hydroxyphenyl)propanoic acid + Oxygen + NADH + H+ <=> 3-(2,3-Dihydroxyphenyl)propanoate + H2O + NAD+ (R06786, EC 1.14.13.127). Catalysed by 3-(3-hydroxy-phenyl)propionate hydroxylase: MVA48_17060.
* Phenylpropanoate <=> cis-3-(Carboxy-ethyl)-3,5-cyclo-hexadiene-1,2-diol. Phenylpropanoate + Oxygen + NADH + H+ <=> cis-3-(Carboxy-ethyl)-3,5-cyclo-hexadiene-1,2-diol + NAD+ (R06782, EC 1.14.12.19). Catalysed by 3-phenylpropionate/trans-cinnamate dioxygenase ferredoxin reductase component: MVA48_02935, MVA48_06795, MVA48_22610; 3-phenylpropionate/trans-cinnamate dioxygenase ferredoxin component: MVA48_01675, MVA48_22620.
* cis-3-(Carboxy-ethyl)-3,5-cyclo-hexadiene-1,2-diol <=> 3-(2,3-Dihydroxyphenyl)propanoate. cis-3-(Carboxy-ethyl)-3,5-cyclo-hexadiene-1,2-diol + NAD+ <=> 3-(2,3-Dihydroxyphenyl)propanoate + NADH + H+ (R06784, EC 1.3.1.87). Catalysed by 2,3-dihydroxy-2,3-dihydrophenylpropionate dehydrogenase: MVA48_02345.
* 5-Hydroxyindoleacetaldehyde <=> 5-Hydroxyindoleacetate. 5-Hydroxyindoleacetaldehyde + NAD+ + H2O <=> 5-Hydroxyindoleacetate + H+ + NADH (R04903, EC 1.2.1.3). Catalysed by aldehyde dehydrogenase (NAD+): MVA48_02435, MVA48_07670, MVA48_19720, MVA48_23065.
* 5-Hydroxykynurenamine <=> 5-Hydroxykynurenine. 5-Hydroxykynurenamine + CO2 <=> 5-Hydroxykynurenine (R04909, EC 4.1.1.28). Catalysed by aromatic-L-amino-acid/L-tryptophan decarboxylase: MVA48_05640.
* Se-Methyl-L-selenocysteine <=> Methaneselenol. Se-Methyl-L-selenocysteine + H2O <=> Pyruvate + Ammonia + Methaneselenol (R09366, EC 4.4.1.1). Catalysed by cystathionine gamma-lyase: MVA48_21560.
* L-Selenocysteine <=> L-Selenocystathionine. O-Phosphorylhomoserine + L-Selenocysteine <=> L-Selenocystathionine + Orthophosphate (R04944, EC 2.5.1.48). Catalysed by cystathionine gamma-synthase: MVA48_20675.
* L-Selenocystathionine <=> Selenohomocysteine. L-Selenocystathionine + H2O <=> Selenohomocysteine + Ammonia + Pyruvate (R04941, EC 4.4.1.13). Catalysed by cysteine-S-conjugate beta-lyase: MVA48_03935.
* Selenohomocysteine <=> L-Selenomethionine. Selenohomocysteine + 5-Methyltetrahydropteroyltri-L-glutamate <=> L-Selenomethionine + Tetrahydropteroyltri-L-glutamate (R09365, EC 2.1.1.13, 2.1.1.14). Catalysed by 5-methyltetrahydrofolate--homocysteine methyltransferase: metH; 5-methyltetrahydropteroyltriglutamate--homocysteine methyltransferase: MVA48_03235.
* L-Selenomethionine <=> Methaneselenol. L-Selenomethionine + H2O <=> Methaneselenol + Ammonia + 2-Oxobutanoate (R04770, EC 4.4.1.1). Catalysed by cystathionine gamma-lyase: MVA48_21560.
* L-Selenocysteine <=> L-Selenocystathionine. O-Succinyl-L-homoserine + L-Selenocysteine <=> L-Selenocystathionine + Succinate (R04946, EC 2.5.1.48). Catalysed by cystathionine gamma-synthase: MVA48_20675.
* trans-3-Chloroacrylic acid <=> trans-3-Chloroallyl aldehyde. trans-3-Chloroallyl aldehyde + H2O <=> trans-3-Chloroacrylic acid + 2 H+ (R05237, EC 1.2.1.3). Catalysed by aldehyde dehydrogenase (NAD+): MVA48_02435, MVA48_07670, MVA48_19720, MVA48_23065.
* trans-3-Chloroallyl aldehyde <=> trans-3-Chloro-2-propene-1-ol. trans-3-Chloro-2-propene-1-ol + NAD+ <=> trans-3-Chloroallyl aldehyde + NADH + H+ (R05233, EC 1.1.1.1). Catalysed by alcohol dehydrogenase, propanol-preferring: MVA48_17220.
* trans-3-Chloro-2-propene-1-ol <=> trans-1,3-Dichloropropene. trans-1,3-Dichloropropene + H2O <=> trans-3-Chloro-2-propene-1-ol + Hydrochloric acid (R05367, EC 3.8.1.5). Catalysed by haloalkane dehalogenase: MVA48_15815.
* cis-3-Chloroacrylic acid <=> cis-3-Chloroallyl aldehyde. cis-3-Chloroallyl aldehyde + H2O <=> cis-3-Chloroacrylic acid + 2 H+ (R05238, EC 1.2.1.3). Catalysed by aldehyde dehydrogenase (NAD+): MVA48_02435, MVA48_07670, MVA48_19720, MVA48_23065.
* cis-3-Chloroallyl aldehyde <=> cis-3-Chloro-2-propene-1-ol. cis-3-Chloro-2-propene-1-ol + NAD+ <=> cis-3-Chloroallyl aldehyde + NADH + H+ (R05234, EC 1.1.1.1). Catalysed by alcohol dehydrogenase, propanol-preferring: MVA48_17220.
* cis-3-Chloro-2-propene-1-ol <=> cis-1,3-Dichloropropene. cis-1,3-Dichloropropene + H2O <=> cis-3-Chloro-2-propene-1-ol + Hydrochloric acid (R05368, EC 3.8.1.5). Catalysed by haloalkane dehalogenase: MVA48_15815.
* Chloroacetic acid <=> Chloroacetaldehyde. Chloroacetaldehyde + NAD+ + H2O <=> Chloroacetic acid + NADH + H+ (R05286, EC 1.2.1.3). Catalysed by aldehyde dehydrogenase (NAD+): MVA48_02435, MVA48_07670, MVA48_19720, MVA48_23065.
* 2-Chloroethanol <=> 1,2-Dichloroethane. 1,2-Dichloroethane + H2O <=> 2-Chloroethanol + Hydrochloric acid (R05284, EC 3.8.1.5). Catalysed by haloalkane dehalogenase: MVA48_15815.
* Chloroacetic acid <=> Glycolate. Chloroacetic acid + H2O <=> Glycolate + Hydrochloric acid (R05287, EC 3.8.1.2). Catalysed by 2-haloacid dehalogenase: MVA48_17125.
* Adipyl-CoA <=> 5-Carboxy-2-pentenoyl-CoA. Adipyl-CoA + FAD <=> 5-Carboxy-2-pentenoyl-CoA + FADH2 (R06943, EC 1.3.99.-). Catalysed by acyl-CoA dehydrogenase: MVA48_09385.
* Cobalt-precorrin 3 <=> Cobalt-precorrin 4. Cobalt-precorrin 3 + S-Adenosyl-L-methionine <=> Cobalt-precorrin 4 + S-Adenosyl-L-homocysteine (R05809, EC 2.1.1.131). Catalysed by precorrin-2 C20-methyltransferase / precorrin-3B C17-methyltransferase: MVA48_09020.
* L-Allothreonine <=> Glycine. L-Allothreonine <=> Glycine + Acetaldehyde (R06171, EC 4.1.2.48). Catalysed by threonine aldolase: MVA48_06315.
* 2-Furoate <=> 2-Furoyl-CoA. ATP + 2-Furoate + CoA <=> AMP + Diphosphate + 2-Furoyl-CoA (R02986, EC 6.2.1.31). Catalysed by 2-furoate---CoA ligase: MVA48_10735.
* 2-Furoyl-CoA <=> S-(5-Hydroxy-2-furoyl)-CoA. 2-Furoyl-CoA + Acceptor + H2O <=> S-(5-Hydroxy-2-furoyl)-CoA + Reduced acceptor (R02987, EC 1.3.99.8). Catalysed by 2-furoyl-CoA dehydrogenase large subunit: MVA48_10745; 2-furoyl-CoA dehydrogenase FAD binding subunit: MVA48_02295, MVA48_10755.
* 2-Oxoglutaryl-CoA <=> 2-Oxoglutarate. 2-Oxoglutaryl-CoA + H2O <=> 2-Oxoglutarate + CoA (R10210). Catalysed by 2-oxoglutaroyl-CoA hydrolase: MVA48_10750.
* (S)-2-Aminobutanoate <=> 2-Oxobutanoate. (S)-2-Aminobutanoate + 2-Oxoglutarate <=> 2-Oxobutanoate + L-Glutamate (R10991, EC 2.6.1.42). Catalysed by branched-chain amino acid aminotransferase: MVA48_22080.
* Isomaltose <=> D-Glucose. Isomaltose + H2O <=> alpha-D-Glucose + D-Glucose (R01718, EC 3.2.1.10). Catalysed by oligo-1,6-glucosidase: MVA48_17320.
* Bilirubin <=> Biliverdin. Bilirubin + Oxidised coenzyme F420-(gamma-Glu)n <=> Biliverdin + Reduced coenzyme F420-(gamma-Glu)n (R12481, EC 1.3.98.-). Catalysed by F420H(2)-dependent biliverdin reductase: MVA48_20270.
* Triuret <=> 1-Carboxybiuret. Triuret + H2O <=> 1-Carboxybiuret + Ammonia (R13636, EC 3.5.2.-). Catalysed by triuret hydrolase: MVA48_13050.
* Acyl-[acyl-carrier protein] + Malonyl-[acyl-carrier protein] <=> 3-Oxoacyl-[acyl-carrier protein] + CO2 + Acyl-carrier protein (R02768, EC 2.3.1.179). Catalysed by 3-oxoacyl-[acyl-carrier-protein] synthase II: MVA48_07170.
* 1,3,4,6-Tetrachloro-1,4-cyclohexadiene + H2O <=> 2,4,5-Trichloro-2,5-cyclohexadiene-1-ol + Hydrochloric acid (R05369, EC 3.8.1.5). Catalysed by haloalkane dehalogenase: MVA48_15815.
* 2,4,5-Trichloro-2,5-cyclohexadiene-1-ol + H2O <=> 2,5-Dichloro-2,5-cyclohexadiene-1,4-diol + Hydrochloric acid (R05370, EC 3.8.1.5). Catalysed by haloalkane dehalogenase: MVA48_15815.

[Other genes on the map]
* MVA48_12045: acyl-CoA desaturase [K00507; EC 1.14.19.1]
* atpB (MVA48_21030): F0F1 ATP synthase subunit [K02108]
* atpE (MVA48_21035): ATP synthase F0 subunit [K02110]
* atpA (MVA48_21050): F0F1 ATP synthase subunit alpha [K02111; EC 7.1.2.2, 7.2.2.1]
* atpD (MVA48_21060): F0F1 ATP synthase subunit beta [K02112; EC 7.1.2.2, 7.2.2.1]
* MVA48_21045: F0F1 ATP synthase subunit delta [K02113]
* MVA48_21065: F0F1 ATP synthase subunit epsilon [K02114]
* MVA48_21055: F0F1 ATP synthase subunit gamma [K02115]
* ctaD (MVA48_09535): cytochrome c oxidase subunit I [K02274; EC 7.1.1.9]
* ctaD (MVA48_22280): cytochrome c oxidase subunit I [K02274; EC 7.1.1.9]
* coxB (MVA48_06525): cytochrome c oxidase subunit II [K02275; EC 7.1.1.9]
* MVA48_06495: heme-copper oxidase subunit III [K02276; EC 7.1.1.9]
* MVA48_06045: penicillin-binding protein 2 [K03587; EC 3.4.16.4]
* MVA48_11885: NAD(P)/FAD-dependent oxidoreductase [K03885; EC 1.6.5.9]
* MVA48_06500: cytochrome c [K03889; EC 7.1.1.8]
* MVA48_06505: Rieske (2Fe-2S) protein [K03890; EC 7.1.1.8]
* MVA48_06510: cytochrome bc complex cytochrome b subunit [K03891; EC 7.1.1.8]
* MVA48_16235: penicillin-binding protein 2 [K05364]
* MVA48_19630: serine hydrolase [K07258; EC 3.4.16.4]
* dacB (MVA48_12910): D-alanyl-D-alanine carboxypeptidase/D-alanyl-D-alanine-endopeptidase [K07259; EC 3.4.16.4, 3.4.21.-]
* MVA48_17480: AGE family epimerase/isomerase [K18479; EC 5.3.1.31]
* MVA48_16565: acyl-CoA desaturase [K22769; EC 1.14.19.-]
* MVA48_16570: ferredoxin reductase [K22770]
* MVA48_06520: cytochrome c oxidase subunit 4 [K27109; EC 7.1.1.9]
* MVA48_06420: TIGR00300 family protein [K28013; EC 4.3.1.12]
* MVA48_01500: alpha-hydroxy-acid oxidizing protein [K29125; EC 1.1.5.15]

[Modules complete in this genome]
* Valine/isoleucine biosynthesis, pyruvate => valine / 2-oxobutanoate => isoleucine (M00019)
* Serine biosynthesis, glycerate-3P => serine (M00020)
* C10-C20 isoprenoid biosynthesis, bacteria (M00364)
* C10-C20 isoprenoid biosynthesis, archaea (M00365)
* Histidine biosynthesis, PRPP => histidine (M00026)
* Ornithine biosynthesis, glutamate => ornithine (M00028)
* De novo purine biosynthesis, PRPP + glutamine => IMP (M00048)
* Adenine ribonucleotide biosynthesis, IMP => ADP,ATP (M00049)
* Guanine ribonucleotide biosynthesis, IMP => GDP,GTP (M00050)
* Pyrimidine ribonucleotide biosynthesis, UMP => UDP/UTP,CDP/CTP (M00052)
* Polyamine biosynthesis, arginine => ornithine => putrescine (M00134)
* beta-Oxidation, acyl-CoA synthesis (M00086)
* Cysteine biosynthesis, homocysteine + serine => cysteine (M00338)
* Citrate cycle, first carbon oxidation, oxaloacetate => 2-oxoglutarate (M00010)
* Citrate cycle, second carbon oxidation, 2-oxoglutarate => oxaloacetate (M00011)
* Glycolysis, core module involving three-carbon compounds (M00002)
* Gluconeogenesis, oxaloacetate => fructose-6P (M00003)
* Pentose phosphate pathway (Pentose phosphate cycle) (M00004)
* PRPP biosynthesis, ribose-5P => PRPP (M00005)
* Pentose phosphate pathway, oxidative phase, glucose-6P => ribulose-5P (M00006)
* Glycolysis (Embden-Meyerhof pathway), glucose => pyruvate (M00001)
* Pentose phosphate pathway, non-oxidative phase, fructose-6P => ribose-5P (M00007)
* Citrate cycle (TCA cycle, Krebs cycle) (M00009)
* Methionine biosynthesis, aspartate => homoserine => methionine (M00017)
* Threonine biosynthesis, aspartate => homoserine => threonine (M00018)
* Coenzyme A biosynthesis, pantothenate => CoA (M00120)
* Assimilatory sulfate reduction, sulfate => H2S (M00176)
* Trans-cinnamate degradation, trans-cinnamate => acetyl-CoA (M00545)
* Cytochrome bc1 complex respiratory unit (M00151)
* Cytochrome c oxidase, prokaryotes (M00155)
* UDP-Glc biosynthesis, Glc => UDP-Glc (M00549)
* Glycine cleavage system (M00621)
* Galactose degradation, Leloir pathway, galactose => alpha-D-glucose-1P (M00632)
* Assimilatory nitrate reduction, nitrate => ammonia (M00531)
* UDP-Gal biosynthesis, Gal => UDP-Gal (M00554)
* Isoleucine biosynthesis, threonine => 2-oxobutanoate => isoleucine (M00570)
* F-type ATPase, prokaryotes and chloroplasts (M00157)
* Leucine biosynthesis, 2-oxoisovalerate => 2-oxoisocaproate (M00432)
* CAM (Crassulacean acid metabolism), dark (M00168)
* Pyruvate oxidation, pyruvate => acetyl-CoA (M00307)
* beta-Oxidation (M00087)
* Phosphatidylethanolamine (PE) biosynthesis, PA => PS => PE (M00093)
* Arginine biosynthesis, ornithine => arginine (M00844)
* Siroheme biosynthesis, glutamyl-tRNA => siroheme (M00846)
* Lipoic acid biosynthesis, plants and bacteria, octanoyl-ACP => dihydrolipoyl-E2/H (M00881)
* Proline degradation, proline => glutamate (M00970)
* Heme biosynthesis, bacteria, glutamyl-tRNA => coproporphyrin III => heme (M00926)
* UDP-GlcNAc biosynthesis, prokaryotes, Fru-6P => UDP-GlcNAc (M00909)
* Pyridoxal phosphate biosynthesis, R5P + glyceraldehyde-3P + glutamine => pyridoxal-P (M00916)
* UDP-MurNAc biosynthesis, Fru-6P => UDP-MurNAc (M00995)
* Ornithine-ammonia cycle (M00978)
* GDP-Man biosynthesis, Fru-6P => GDP-Man (M01000)
